3-chlorotoluene degradation I in Enterobacter hormaechei
Subsystem of Enterobacter-Hormaechei (paromita98/RECONSTRUCTION-OF-GENOME-SCALE-METABOLIC-MODEL), a genome-scale metabolic model of Enterobacter hormaechei. It holds 4 reactions.

1. rxn04646, EC 1.14.12.26
   H+ + O2 + NADH + Trichlorobenzene A -> NAD + 3,4,6-Trichloro-cis-1,2-dihydroxycyclohexa-3,5-diene  (cytosol)

2. rxn04671, EC 1.14.12.26
   H+ + O2 + NADH + Chlorobenzene -> NAD + 3-Chloro-cis-1,2-dihydroxycyclohexa-3,5-diene  (cytosol)

3. RXN-9853, EC 1.14.12.26
   H+ + O2 + NADH + 1,3-Dichlorobenzene -> NAD + (1R,2S)-3,5-dichlorocyclohexa-3,5-diene-1,2-diol  (cytosol)

4. RXN-9878, EC 1.14.12.26
   H+ + O2 + NADH + o-Dichlorobenzene -> NAD + (1R,2S)-3,4-dichlorocyclohexa-3,5-diene-1,2-diol  (cytosol)